Glycine, serine and threonine metabolism in Lacticaseibacillus rhamnosus
Subsystem of Lactobacillus rhamnosus strain Lrh34 (Tjmoutinho/Lactobacillus), a genome-scale metabolic model of Lacticaseibacillus rhamnosus. It holds 20 reactions and 21 genes.
The model file names no subsystems; reactions are grouped by the subsystem or pathway that their identifiers have in BiGG, VMH, KEGG or MetaCyc, so a group may be only a fragment of its pathway.

reaction | equation | compartment | EC | gene rule | PMID
ATP:L-aspartate 4-phosphotransferase | ATP + L-Aspartate <-> ADP + 4-Phospho-L-aspartate | cytosol | 2.7.2.4 | 47715_._151_._peg_._228 or 47715_._151_._peg_._2484 | -
L-Aspartate-4-semialdehyde:NADP+ oxidoreductase (phosphorylating) | NADPH + H+ + 4-Phospho-L-aspartate -> NADP + Phosphate + L-Aspartate4-semialdehyde | cytosol | 1.2.1.11 | 47715_._151_._peg_._226 or 47715_._151_._peg_._226 | -
L-Homoserine:NAD+ oxidoreductase | NAD + L-Homoserine <-> NADH + H+ + L-Aspartate4-semialdehyde | cytosol | 1.1.1.3 | 47715_._151_._peg_._2485 or 47715_._151_._peg_._2485 | -
L-Homoserine:NADP+ oxidoreductase | NADP + L-Homoserine <-> NADPH + H+ + L-Aspartate4-semialdehyde | cytosol | 1.1.1.3 | 47715_._151_._peg_._2485 or 47715_._151_._peg_._2485 | -
ATP:(R)-glycerate 3-phosphotransferase | ATP + Glycerate <-> ADP + H+ + 3-Phosphoglycerate | cytosol | 2.7.1.31 | 47715_._151_._peg_._129 | -
3-Phospho-D-glycerate:NAD+ 2-oxidoreductase | NAD + 3-Phosphoglycerate <-> NADH + H+ + 3-Phosphonooxypyruvate | cytosol | 1.1.1.95 | 47715_._151_._peg_._2204 or 47715_._151_._peg_._807 | -
D-Glycerate:NADP+ 2-oxidoreductase | NADP + Glycerate <-> NADPH + H+ + Hydroxypyruvate | cytosol | 1.1.1.79, 1.1.1.81 | 47715_._151_._peg_._1241 or 47715_._151_._peg_._1241 | -
D-Glycerate:NAD+ 2-oxidoreductase | NAD + Glycerate <-> NADH + H+ + Hydroxypyruvate | cytosol | 1.1.1.26, 1.1.1.29, 1.1.1.81 | 47715_._151_._peg_._1241 or 47715_._151_._peg_._1241 or 47715_._151_._peg_._1241 | -
ATP:L-homoserine O-phosphotransferase | ATP + L-Homoserine <-> ADP + H+ + O-Phospho-L-homoserine | cytosol | 2.7.1.39 | 47715_._151_._peg_._2487 | -
O-phospho-L-homoserine phosphate-lyase (adding water;L-threonine-forming) | H2O + O-Phospho-L-homoserine -> Phosphate + L-Threonine | cytosol | 4.2.3.1, 4.2.99.2 | 47715_._151_._peg_._2486 | -
rxn12191 | NADP + Choline <-> NADPH + H+ + Betaine aldehyde | cytosol | 1.1.1.-, 1.1.1.1 | 47715_._151_._peg_._555 or 47715_._151_._peg_._720 | -
choline dehydrogenase | NAD + Choline <-> NADH + H+ + Betaine aldehyde | cytosol | 1.1.1.1 | 47715_._151_._peg_._555 or 47715_._151_._peg_._720 | -
L-cystathionine cysteine-lyase (deaminating; 2-oxobutanoate-forming) | H2O + Cystathionine -> NH3 + L-Cysteine + 2-Oxobutyrate | cytosol | 4.4.1.1 | 47715_._151_._peg_._1092 | -
S-Adenosyl-L-methionine:glycine N-methyltransferase | S-Adenosyl-homocysteine + H+ + Sarcosine -> S-Adenosyl-L-methionine + Glycine | cytosol | 2.1.1.156, 2.1.1.162, 2.1.1.20 | - | -
5,10-Methylenetetrahydrofolate:glycine hydroxymethyltransferase | H2O + Glycine + 5-10-Methylenetetrahydrofolate <-> L-Serine + Tetrahydrofolate | cytosol | 2.1.2.1 | 47715_._151_._peg_._978 | -
L-serine ammonia-lyase | L-Serine -> NH3 + Pyruvate | cytosol | 4.2.1.13, 4.3.1.17, 4.3.1.19 | 47715_._151_._peg_._1022 and 47715_._151_._peg_._1023 | -
L-serine hydro-lyase [adding 1-C-(indol-3-yl)glycerol 3-phosphate; L-tryptophan and glyceraldehyde-3-phosphate-forming] | L-Serine + Indoleglycerol phosphate -> H2O + L-Tryptophan + Glyceraldehyde3-phosphate | cytosol | 4.2.1.20 | 47715_._151_._peg_._247 and 47715_._151_._peg_._248 | -
S-aminomethyldihydrolipoylprotein:(6S)-tetrahydrofolate aminomethyltransferase (ammonia-forming) | Tetrahydrofolate + S-Aminomethyldihydrolipoylprotein -> NH3 + 5-10-Methylenetetrahydrofolate + Dihydrolipolprotein | cytosol | 2.1.2.10 | 47715_._151_._peg_._997 or 47715_._151_._peg_._2844 | -
dihydrolipoylprotein:NAD+ oxidoreductase | NAD + Dihydrolipolprotein <-> NADH + H+ + Lipoylprotein | cytosol | 1.8.1.4 | 47715_._151_._peg_._997 or 47715_._151_._peg_._997 | -
L-Arginine:glycine amidinotransferase | Glycine + L-Arginine <-> Ornithine + Glycocyamine | cytosol | 2.1.4.1 | 47715_._151_._peg_._297 | -

Genes: 47715_._151_._peg_._1022, 47715_._151_._peg_._1023, 47715_._151_._peg_._997, 47715_._151_._peg_._228, 47715_._151_._peg_._2484, 47715_._151_._peg_._129, 47715_._151_._peg_._978, 47715_._151_._peg_._2485, 47715_._151_._peg_._226, 47715_._151_._peg_._1241, 47715_._151_._peg_._2487, 47715_._151_._peg_._297, 47715_._151_._peg_._555, 47715_._151_._peg_._720, 47715_._151_._peg_._2486, 47715_._151_._peg_._2204, 47715_._151_._peg_._807, 47715_._151_._peg_._2844, 47715_._151_._peg_._1092, 47715_._151_._peg_._247, 47715_._151_._peg_._248